Generated by homology with MetaCyc database (JunGeng/Microbiota-D3): inosine-5'-phosphate biosynthesis II
Organism: Fusobacterium mortiferum ATCC 9817
4 reactions and 3 genes.

1. inosine monophosphate cyclohydrolase;IMP cyclohydrolase (IMPCYCLOHYDROLASE-RXN), EC 3.5.4.10
   IMP + H2O ⇌ 5-formamido-1-(5-phospho-D-ribosyl)-imidazole-4-carboxamide  (system)
   Genes: WP_005887051.1

2. phosphoribosylaminoimidazolecarboxamide formyltransferase;AICAR transformylase;aminoimidazole carboxamide ribonucleotide formyltransferase (AICARTRANSFORM-RXN), EC 2.1.2.3
   5-amino-1-(5-phospho-D-ribosyl)imidazole-4-carboxamide + FORMYL-THF-GLU-N ⇌ 5-formamido-1-(5-phospho-D-ribosyl)-imidazole-4-carboxamide + H4PteGlun  (system)
   Genes: WP_005887051.1

3. phosphoribosylaminoimidazole-succinocarboxamide synthase;phosphoribosylamidoimidazole-succinocarboxamide synthetase (SAICARSYN-RXN), EC 6.3.2.6
   ATP + L-aspartate + 5-amino-1-(5-phospho-D-ribosyl)imidazole-4-carboxylate → ADP + 5'-phosphoribosyl-4-(N-succinocarboxamide)-5-aminoimidazole + H+ + phosphate  (system)
   Genes: purC [WP_005887046.1]

4. adenylosuccinate lyase;SAICAR lyase;5'-phosphoribosyl-4-(N-succinocarboxamide)-5-aminoimidazole lyase (AICARSYN-RXN), EC 4.3.2.2
   5'-phosphoribosyl-4-(N-succinocarboxamide)-5-aminoimidazole ⇌ 5-amino-1-(5-phospho-D-ribosyl)imidazole-4-carboxamide + fumarate  (system)
   Genes: purB [WP_005882845.1]